A KEGG organism pathway
Organism: Vibrio diabolicus (Prokaryotes > Bacteria > other Gammaproteobacteria > Vibrio)
Projected from a reference pathway through KEGG orthologs, so not all of it need apply to this organism.

Reaction sequence 1:
1) Sulfate => Adenylyl sulfate. ATP + Sulfate <=> Diphosphate + Adenylyl sulfate (R00529, EC 2.7.7.4). Catalysed by sulfate adenylyltransferase subunit 1: AL552_09370, AL552_09885; sulfate adenylyltransferase subunit 2: AL552_09380, AL552_09880.
2) Adenylyl sulfate => 3'-Phosphoadenylyl sulfate. ATP + Adenylyl sulfate <=> ADP + 3'-Phosphoadenylyl sulfate (R00509, EC 2.7.1.25). Catalysed by adenylylsulfate kinase: cysC (AL552_09375), cysC (AL552_09895).
3) 3'-Phosphoadenylyl sulfate => Sulfite. Thioredoxin + 3'-Phosphoadenylyl sulfate <=> Thioredoxin disulfide + Sulfite + Adenosine 3',5'-bisphosphate (R02021, EC 1.8.4.8). Catalysed by phosphoadenosine phosphosulfate reductase: AL552_22460.
4) Sulfite => Hydrogen sulfide. Hydrogen sulfide + 3 NADP+ + 3 H2O <=> Sulfite + 3 NADPH + 3 H+ (R00858, EC 1.8.1.2). Catalysed by sulfite reductase (NADPH) flavoprotein alpha-component: AL552_22470; sulfite reductase (NADPH) hemoprotein beta-component: AL552_22465.

Further reactions:
  Thiosulfate => Tetrathionate. 2 Thiosulfate + 2 Ferricytochrome c <=> Tetrathionate + 2 Ferrocytochrome c (R00029, EC 1.8.2.2). Catalysed by thiosulfate dehydrogenase: AL552_18730.
  Hydrogen sulfide => Sulfur. Hydrogen sulfide + 2 Ferricytochrome c <=> Sulfur + 2 Ferrocytochrome c + 2 H+ (R09499, EC 1.8.2.3). Catalysed by cytochrome subunit of sulfide dehydrogenase: AL552_14345.
  Hydrogen sulfide => L-Cysteine. O-Acetyl-L-serine + Hydrogen sulfide <=> L-Cysteine + Acetate (R00897, EC 2.5.1.47). Catalysed by cysteine synthase: cysK (AL552_12380), AL552_13145.
  Links Tetrathionate and Thiosulfate. Tetrathionate + 2 e- <=> 2 Thiosulfate (R10150). Catalysed by tetrathionate reductase subunit A: AL552_18720; tetrathionate reductase subunit B: AL552_18710; tetrathionate reductase subunit C: AL552_18715.

The pathway described above: Sulfur cycle - Vibrio diabolicus
KEGG pathway vdb01320
Class: Pathway map

Sulfur is one of the six most common chemical elements CHNOPS that constitute living organisms. This map shows a biogeochemical cycle of sulfur compounds and how different microorganisms are responsible for chemical transformations under different environments including atmospheric, hydrospheric and lithospheric environments. Details of chemical reactions and responsible enzymes are shown in map00920 for Sulfur metabolism. Here chemical transformations are represented by KEGG modules, including sulfur reduction from elemental sulfur to hydrogen sulfide by sulfur-reducing bacteria and archaea, sulfide oxidation from hydrogen sulfide to elemental sulfur by sulfur-oxidizing phototrophs, sulfur oxidataion from thiosulfate to sulfate by sulfur-oxidizing chemotrophs, dissimilatory sulfate reduction by sulfate-reducing bacteria and archaea, and assimilatory sulfate reduction by both prokaryotes and eukaryotes excluding animals.

Modules complete in this genome:
  Cysteine biosynthesis, serine => cysteine (M00021)
  Assimilatory sulfate reduction, sulfate => H2S (M00176)
